Fatty acid degradation in Thermoproteus tenax (strain ATCC 35583 / NBRC 100435 / JCM 9277 / Kra 1)
Subsystem of Path2Models BMID000000140664, a genome-scale metabolic model of Thermoproteus tenax (strain ATCC 35583 / NBRC 100435 / JCM 9277 / Kra 1). It holds 7 reactions and 11 genes.
The model assigns no subsystems; reactions are grouped by the KEGG pathway of their KEGG reaction, so a group may be only a fragment of its pathway. Arrows are two-way because the pipeline did not curate directions.

1. butanoyl-CoA:acetyl-CoA C-butanoyltransferase (MNXR343_i), EC 2.3.1.155, 2.3.1.16, 2.3.1.9
   CoA + 3-oxohexanoyl-CoA ⇌ acetyl-CoA(4-) + butanoyl-CoA  (intracellular)
   Genes: TTX_RS02755 [TTX_0566] or TTX_RS02760 [TTX_0567] or TTX_RS04280 [TTX_0886] or TTX_RS04930 [TTX_1023] or TTX_RS04960 [TTX_1029] or TTX_RS05360 [TTX_1111]

2. Acetyl-CoA:acetyl-CoA C-acetyltransferase (MNXR341_i), EC 2.3.1.16, 2.3.1.9
   CoA + acetoacetyl-CoA(4-) ⇌ 2 acetyl-CoA(4-)  (intracellular)
   Genes: TTX_RS02755 [TTX_0566] or TTX_RS02760 [TTX_0567] or TTX_RS04280 [TTX_0886] or TTX_RS04930 [TTX_1023] or TTX_RS04960 [TTX_1029] or TTX_RS05360 [TTX_1111]

3. Palmitate:CoA ligase (AMP-forming) (MNXR2003_i), EC 6.2.1.12, 6.2.1.3
   diphosphate(3-) + AMP + palmitoyl-CoA ⇌ palmitate + CoA + ATP  (intracellular)
   Genes: TTX_RS04940 [TTX_1025] or MetaCyc_GJSY_1629_MONOMER

4. (S)-3-Hydroxybutanoyl-CoA hydro-lyase (MNXR1863_i), EC 4.2.1.-, 4.2.1.116, 4.2.1.17, 4.2.1.55
   H2O + crotonoyl-CoA(4-) ⇌ (S)-3-hydroxybutanoyl-CoA(4-)  (intracellular)
   Genes: TTX_RS04955 [TTX_1028]

5. (S)-3-Hydroxybutanoyl-CoA:NAD+ oxidoreductase (MNXR2899_i), EC 1.1.1.157, 1.1.1.211, 1.1.1.35
   H(+) + NADH(2-) + acetoacetyl-CoA(4-) ⇌ (S)-3-hydroxybutanoyl-CoA(4-) + NAD(+)  (intracellular)
   Genes: TTX_RS04955 [TTX_1028]

6. primary_alcohol:NAD+ oxidoreductase (MNXR5765_i), EC 1.1.1.1, 1.1.1.71
   H(+) + NADH(2-) + aldehyde ⇌ NAD(+) + a primary alcohol  (intracellular)
   Genes: MetaCyc_GJSY_824_MONOMER or MetaCyc_GJSY_1711_MONOMER

7. (S)-Hydroxydecanoyl-CoA hydro-lyase (MNXR1868_i), EC 4.2.1.17, 4.2.1.74
   H2O + trans-dec-2-enoyl-CoA ⇌ (S)-3-hydroxydecanoyl-CoA  (intracellular)

Genes: TTX_RS02755, TTX_RS02760, TTX_RS04280, TTX_RS04930, TTX_RS04960, TTX_RS05360, TTX_RS04940, MetaCyc_GJSY_1629_MONOMER, TTX_RS04955, MetaCyc_GJSY_824_MONOMER, MetaCyc_GJSY_1711_MONOMER